Gut microbiome atlas model msp_0345: Pantothenate and CoA biosynthesis
Organism: Faecalibacterium prausnitzii 8 (metagenomic species pangenome msp_0345)
12 reactions.
The model file names no subsystems; reactions are grouped by the subsystem or pathway that their identifiers have in BiGG, VMH, KEGG or MetaCyc, so a group may be only a fragment of its pathway.

reaction | equation | compartment | EC | gene rule | PMID
rxn00003: 2-Acetolactate pyruvate-lyase (carboxylating) | 2 Pyruvate + H+ => CO2 + ALCTT | cytosol | 2.2.1.6, 4.1.3.18 | - | -
rxn02186: 2,3-Dihydroxy-3-methylbutanoate:NADP+ oxidoreductase (isomerizing) | NADPH + H+ + ALCTT => NADP + 2,3-Dihydroxy-isovalerate | cytosol | 1.1.1.86 | - | -
rxn00898: 2,3-Dihydroxy-3-methylbutanoate hydro-lyase | 2,3-Dihydroxy-isovalerate => H2O + 3-Methyl-2-oxobutanoate | cytosol | 4.2.1.9 | - | -
rxn01790: (R)-Pantoate:NADP+ 2-oxidoreductase | NADPH + H+ + 2-Dehydropantoate => NADP + Pantoate | cytosol | 1.1.1.169 | - | -
rxn02128: ATP:pantothenate 4'-phosphotransferase | ATP + Pantetheine => ADP + Phosphopantetheine | cytosol | 2.7.1.33, 2.7.1.34 | - | -
rxn02175: ATP:pantetheine-4'-phosphate adenylyltransferase | ATP + Phosphopantetheine <=> PPi + Dephospho-CoA | cytosol | 2.7.7.3 | - | -
rxn00100: ATP:dephospho-CoA 3'-phosphotransferase | ATP + Dephospho-CoA => ADP + CoA | cytosol | 2.7.1.24 | - | -
rxn03047: ATP:pantothenate 4'-phosphotransferase | ATP + N-Pantothenoylcysteine <=> ADP + (R)-4'-Phosphopantothenoyl-L-cysteine | cytosol | 2.7.1.33 | - | -
rxn02341: N-[(R)-4'-Phosphopantothenoyl]-L-cysteine carboxy-lyase | H+ + (R)-4'-Phosphopantothenoyl-L-cysteine => CO2 + Phosphopantetheine | cytosol | 4.1.1.36 | - | -
rxn06023: CoA:apo-[acyl-carrier-protein] pantetheinephosphotransferase | CoA + apo-ACP => Adenosine 3-5-bisphosphate + ACP | cytosol | 2.7.8.7 | - | -
rxn12510: ATP:pantothenate 4'-phosphotransferase | ATP + PAN => ADP + 4-phosphopantothenate | cytosol | 2.7.1.33 | - | -
rxn09177: phosphopantothenate-cysteine ligase | CTP + L-Cysteine + 4-phosphopantothenate => PPi + CMP + (R)-4'-Phosphopantothenoyl-L-cysteine | cytosol | 6.3.2.5 | - | -